Cardiolipin Biosynthesis CL(14:1(11Z)/15:1(11Z)/16:1(11Z)/27:1(9Z)) (PW009850)

Organism: Saccharomyces cerevisiae S288C
Source: YMDB

Reactions of these enzymes among the pathway's metabolites
1. PA(14:1(11Z)/15:1(11Z)) + Hydrogen Ion + Cytidine triphosphate => Pyrophosphate + CDP-DG(14:1(11Z)/15:1(11Z)); enzyme: Phosphatidate cytidylyltransferase (CDS1), Phosphatidate cytidylyltransferase, mitochondrial (TAM41)
2. CDP-DG(14:1(11Z)/15:1(11Z)) + Glycerol 3-phosphate => PGP(16:0/16:0) + Hydrogen Ion + Cytidine monophosphate; enzyme: CDP-diacylglycerol--glycerol-3-phosphate 3-phosphatidyltransferase (PGS1)
3. PGP(16:0/16:0) + water => phosphate + PG(16:0/16:0); enzyme: Phosphatidylglycerophosphatase GEP4, mitochondrial (GEP4)
4. PG(16:0/16:0) + CDP-DG(16:1(11Z)/27:1(9Z)) => Cytidine monophosphate + Hydrogen Ion + CL(14:1(11Z)/15:1(11Z)/16:1(11Z)/27:1(9Z)); enzyme: Cardiolipin synthase (CRD1)
5. CL(14:1(11Z)/15:1(11Z)/16:1(11Z)/27:1(9Z)) => 1-MLCL(0:0/16:0/16:0/16:0); enzyme: Cld1p (N1P9W4)
6. 2-MLCL(16:0/16:0/16:0/0:0) => CL(14:1(11Z)/15:1(11Z)/16:1(11Z)/27:1(9Z)); enzyme: Taz1p (N1NWI7)

Proteins
Probable 1-acyl-sn-glycerol-3-phosphate acyltransferase (SLC1, YDL052C, P33333); Glycerol-3-phosphate O-acyltransferase 1 (GPT1, YBL011W, P32784); Glycerol-3-phosphate O-acyltransferase 2 (GPT2, YKR067W, P36148); Lysophospholipid acyltransferase (ALE1, YOR175C, Q08548); CDP-diacylglycerol--glycerol-3-phosphate 3-phosphatidyltransferase (PGS1, YCL004W, P25578); Phosphatidate cytidylyltransferase (CDS1, YBR029C, P38221); Cardiolipin synthase (CRD1, YDL142C, Q07560); Lipase 5 (TGL5, YOR081C, Q12043); Lipase 4 (TGL4, YKR089C, P36165); Phosphatidylglycerophosphatase GEP4, mitochondrial (GEP4, YHR100C, P38812); Taz1p (N1NWI7); Cld1p (N1P9W4); Mitochondrial distribution and morphology protein 35 (MDM35, YKL053C-A, O60200); Mitochondrial distribution and morphology protein 10 (MDM10, YAL010C, P18409); Maintenance of mitochondrial morphology protein 1 (MMM1, YLL006W, P41800); Mitochondrial distribution and morphology protein 34 (MDM34, YGL219C, P53083); Phosphatidate cytidylyltransferase, mitochondrial (TAM41, YGR046W, P53230); Protein UPS1, mitochondrial (UPS1, YLR193C, Q05776); Lysophosphatidic acid:oleoyl-CoA acyltransferase 1 (LOA1, YPR139C, Q06508); Mitochondrial distribution and morphology protein 12 (MDM12, YOL009C, Q92328)

Metabolites
Coenzyme A; Glycerol 3-phosphate; Pyrophosphate; LPA(16:0/0:0); Cytidine triphosphate; Palmityl-CoA; Dihydroxyacetone phosphate; Cytidine monophosphate; NADPH; NADP; hexadec-2-enoyl-CoA; palmitoyl-CoA; hydron; water; phosphate; PA(16:0/16:1(9Z)); CL(14:1(11Z)/15:1(11Z)/16:1(11Z)/27:1(9Z)); 1-MLCL(0:0/16:0/16:0/16:0); 2-MLCL(16:0/16:0/16:0/0:0); CDP-DG(14:1(11Z)/15:1(11Z)); CDP-DG(16:1(11Z)/27:1(9Z)); PA(14:1(11Z)/15:1(11Z)); PGP(16:0/16:0); PG(16:0/16:0); Glycerone phosphate